ZS_bin_12_pep (JianfengLiu1/Biohydrogen_GEMs_iMeta): Glycine and Serine Metabolism
Organism: an organism or community that the file does not name
6 reactions and 5 genes.
The model file names no subsystems; reactions are grouped by the subsystem or pathway that their identifiers have in BiGG, VMH, KEGG or MetaCyc, so a group may be only a fragment of its pathway.

- 4-Hydroxy-L-threonine <-> Glycolaldehyde + Glycine in the cytosol. 4-hydroxy-L-threonine aldolase, no gene assigned.
- L-Serine + 5,6,7,8-Tetrahydrofolate <-> Glycine + H2O + 5,10-Methylenetetrahydrofolate in the cytosol. Glycine hydroxymethyltransferase, reversible (EC 2.1.2.1), encoded by ZS_bin_12_GM001758.
- ATP + (R)-Glycerate -> D-Glycerate 2-phosphate + ADP + H+ in the cytosol. Glycerate kinase (EC 2.7.1.165, 2.7.1.31), no gene assigned.
- 3-Phospho-D-glycerate + Nicotinamide adenine dinucleotide -> 3-Phosphohydroxypyruvate + H+ + Nicotinamide adenine dinucleotide - reduced in the cytosol. Phosphoglycerate dehydrogenase (EC 1.1.1.95), encoded by ZS_bin_12_GM000361 or ZS_bin_12_GM000941.
- 3-Phosphohydroxypyruvate + L-Glutamate -> 2-Oxoglutarate + O-Phospho-L-serine in the cytosol. Phosphoserine transaminase (EC 2.6.1.52), encoded by ZS_bin_12_GM002080.
- H2O + O-Phospho-L-serine -> Phosphate + L-Serine in the cytosol. Phosphoserine phosphatase (L-serine) (EC 3.1.3.3), encoded by ZS_bin_12_GM000879.

Genes: ZS_bin_12_GM001758, ZS_bin_12_GM000361, ZS_bin_12_GM000941, ZS_bin_12_GM002080, ZS_bin_12_GM000879